2702.348 (emmamglass/Gardnerella-Interactions): Alanine, aspartate and glutamate metabolism
Organism: Gardnerella vaginalis
11 reactions and 16 genes.
The model file names no subsystems; reactions are grouped by the subsystem or pathway that their identifiers have in BiGG, VMH, KEGG or MetaCyc, so a group may be only a fragment of its pathway.
The model names genes by KEGG entries, such as lre:Lreu_0199. These are probably homologs, not this organism's own genes.

reaction | equation | compartment | EC | gene rule | PMID
rxn27867_c: Gaba Transaminase | GABA + 2-Oxoglutarate ⇌ 4-Oxobutanoate + L-Glutamate | cytosol | 2.6.1.19 | lre:Lreu_0199 | -
rxn32371_c: Glucosamine--Fructose-6-Phosphate Aminotransferase (Isomerizing) | L-Glutamine + D-fructose-6-phosphate ⇌ D-Glucosamine phosphate + L-Glutamate | cytosol | 2.6.1.16 | lor:AYI71_15200 | -
rxn19836_c: Glutamate-Ammonia Ligase | ATP + NH3 + L-Glutamate → ADP + Phosphate + L-Glutamine + H+ | cytosol | 6.3.1.2 | lre:Lreu_1202 | -
rxn30680_c: GLUN | H2O + L-Glutamine → NH3 + L-Glutamate | cytosol | 3.5.1.2, 3.5.1.38, 6.3.5.4 | lrt:LRI_1037 or haxi:HAALTHF_04080n or lrt:LRI_1036 or lrr:N134_07020 | -
rxn30355_c: 2-oxoglutarate-glutamate aminotransferase | 2-Oxoglutarate + L-Aspartate ⇌ L-Glutamate + Oxaloacetate | cytosol | 2.6.1.1 | barb:AOA66_0838 | -
rxn38046_c: AS | H2O + ATP + L-Aspartate + L-Glutamine → PPi + AMP + L-Glutamate + 2 H+ + L-Asparagine | cytosol | 6.3.5.4 | lre:Lreu_1938 | -
rxn30618_c: ASNN | H2O + L-Asparagine → NH3 + L-Aspartate | cytosol | 3.5.1.1, 3.5.1.38 | lec:LGMK_02530 or lcr:LCRIS_01711 or frc:KX01_641 | -
rxn27717_c: ARGSS | L-Aspartate + Citrulline + ATP → L-Argininosuccinate + PPi + AMP + 2 H+ | cytosol | 6.3.4.5 | lru:HMPREF0538_21985 | -
rxn27716_c: 2-(Nomega-L-arginino)succinate arginine-lyase (fumarate-forming) | L-Argininosuccinate ⇌ L-Arginine + Fumarate | cytosol | 4.3.2.1 | lru:HMPREF0538_21986 | -
rxn00340_c: L-Aspartate:ammonia ligase (AMP-forming) | ATP + NH3 + L-Aspartate → L-Asparagine + PPi + AMP + 2 H+ | cytosol | 6.3.1.1, 6.3.5.4 | lre:Lreu_1885 | -
rxn00348_c: Aspartate Racemase | L-Aspartate ⇌ D-Aspartate | cytosol | 5.1.1.13 | lru:HMPREF0538_21486 | -